# Novobiocin biosynthesis - Pseudomonas simiae PICF7
KEGG pathway pff00401
Organism: Pseudomonas simiae PICF7 (Prokaryotes > Bacteria > other Gammaproteobacteria > Pseudomonas)
Projected from a reference pathway through KEGG orthologs, so not all of it need apply to this organism.
Only part of this genome's gene assignments is listed here.
Class: Metabolism > Biosynthesis of other secondary metabolites

Reactions
- L-Tyrosine <=> 3-(4-Hydroxyphenyl)pyruvate. L-Tyrosine + 2-Oxoglutarate <=> 3-(4-Hydroxyphenyl)pyruvate + L-Glutamate (R00734, EC 2.6.1.57). Catalysed by aromatic-amino-acid transaminase: PFLUOLIPICF717660.
